One subsystem of 2016_04_11_model (PriceLab/metnetsViz), a genome-scale metabolic model of an organism or community that the file does not name: 30 reactions and 5 genes.

reaction | equation | compartment | EC | gene rule | PMID
isohexadecanoyl-phosphatidate cytidylyltransferase | 1,2-diisohexadecanoyl-sn-glycerol 3-phosphate + CTP <-> CDP-1,2-diisohexadecanoylglycerol + PPi | cytosol | 2.7.7.41 | mmp1698 | -
isohexadecanoyl-CDPdiacylglycerol-serine O-phosphatidyltransferase | L-Serine + CDP-1,2-diisohexadecanoylglycerol -> H+ + CMP + Diisohexadecanoylphosphatidylserine | cytosol | 2.7.8.8 | mmp1171 | -
CDP-diacylglycerol synthetase (n-C18:0) | CTP + 1,2-dioctadecanoyl-sn-glycerol 3-phosphate <-> PPi + CDP-1,2-dioctadecanoylglycerol | cytosol | 2.7.7.41 | mmp1698 | -
Phosphatidylserine syntase (n-C18:0) | L-Serine + CDP-1,2-dioctadecanoylglycerol -> H+ + CMP + phosphatidylserine dioctadecanoyl | cytosol | 2.7.8.8 | mmp1171 | -
anteisoheptadecanoyl-phosphatidate cytidylyltransferase | CTP + 1,2-dianteisoheptadecanoyl-sn-glycerol 3-phosphate <-> PPi + CDP-1,2-dianteisoheptadecanoylglycerol | cytosol | 2.7.7.41 | mmp1698 | -
anteisoheptadecanoyl-CDPdiacylglycerol-serine O-phosphatidyltransferase | L-Serine + CDP-1,2-dianteisoheptadecanoylglycerol -> H+ + CMP + Dianteisoheptadecanoylphosphatidylserine | cytosol | 2.7.8.8 | mmp1171 | -
CDP-diacylglycerol synthetase (n-C14:1) | CTP + 1,2-ditetradec-7-enoyl-sn-glycerol 3-phosphate <-> PPi + CDP-1,2-ditetradec-7-enoylglycerol | cytosol | 2.7.7.41 | mmp1698 | -
Phosphatidylserine syntase (n-C14:1) | L-Serine + CDP-1,2-ditetradec-7-enoylglycerol -> H+ + CMP + phosphatidylserine ditetradec-7-enoyl | cytosol | 2.7.8.8 | mmp1171 | -
CDP-diacylglycerol synthetase (n-C16:0) | CTP + 1,2-dihexadecanoyl-sn-glycerol 3-phosphate <-> PPi + CDP-1,2-dihexadecanoylglycerol | cytosol | 2.7.7.41 | mmp1698 | -
Phosphatidylserine syntase (n-C16:0) | L-Serine + CDP-1,2-dihexadecanoylglycerol -> H+ + CMP + phosphatidylserine dihexadecanoyl | cytosol | 2.7.8.8 | mmp1171 | -
CDP-diacylglycerol synthetase (n-C18:1) | CTP + 1,2-dioctadec-11-enoyl-sn-glycerol 3-phosphate <-> PPi + CDP-1,2-dioctadec-11-enoylglycerol | cytosol | 2.7.7.41 | mmp1698 | -
Phosphatidylserine syntase (n-C18:1) | L-Serine + CDP-1,2-dioctadec-11-enoylglycerol -> H+ + CMP + phosphatidylserine dioctadec-11-enoyl | cytosol | 2.7.8.8 | mmp1171 | -
Glycerol:NAD+ oxidoreductase | NAD + Glycerol <-> H+ + NADH + D-Glyceraldehyde | cytosol | 1.1.1.1, 1.1.1.2, 1.1.1.21, 1.1.1.72 | mmp0802 | -
isotetradecanoyl-phosphatidate cytidylyltransferase | CTP + 1,2-diisotetradecanoyl-sn-glycerol 3-phosphate <-> PPi + CDP-1,2-diisotetradecanoylglycerol | cytosol | 2.7.7.41 | mmp1698 | -
isotetradecanoyl-CDPdiacylglycerol-serine O-phosphatidyltransferase | L-Serine + CDP-1,2-diisotetradecanoylglycerol -> H+ + CMP + Diisotetradecanoylphosphatidylserine | cytosol | 2.7.8.8 | mmp1171 | -
CDP-diacylglycerol synthetase (n-C14:0) | CTP + 1,2-ditetradecanoyl-sn-glycerol 3-phosphate <-> PPi + CDP-1,2-ditetradecanoylglycerol | cytosol | 2.7.7.41 | mmp1698 | -
Phosphatidylserine syntase (n-C14:0) | L-Serine + CDP-1,2-ditetradecanoylglycerol -> H+ + CMP + phosphatidylserine ditetradecanoyl | cytosol | 2.7.8.8 | mmp1171 | -
isopentadecanoyl-phosphatidate cytidylyltransferase | CTP + 1,2-diisopentadecanoyl-sn-glycerol 3-phosphate <-> PPi + CDP-1,2-diisopentadecanoylglycerol | cytosol | 2.7.7.41 | mmp1698 | -
isopentadecanoyl-CDPdiacylglycerol-serine O-phosphatidyltransferase | L-Serine + CDP-1,2-diisopentadecanoylglycerol -> H+ + CMP + Diisopentadecanoylphosphatidylserine | cytosol | 2.7.8.8 | mmp1171 | -
Ethanol:NAD+ oxidoreductase | NAD + Ethanol <-> H+ + NADH + Acetaldehyde | cytosol | 1.1.1.1, 1.1.1.71 | mmp0802 | -
CDP-diacylglycerol synthetase (n-C12:0) | CTP + 1,2-didodecanoyl-sn-glycerol 3-phosphate <-> PPi + CDP-1,2-didodecanoylglycerol | cytosol | 2.7.7.41 | mmp1698 | -
Phosphatidylserine syntase (n-C12:0) | L-Serine + CDP-1,2-didodecanoylglycerol -> H+ + CMP + phosphatidylserine didodecanoyl | cytosol | 2.7.8.8 | mmp1171 | -
anteisopentadecanoyl-phosphatidate cytidylyltransferase | CTP + 1,2-dianteisopentadecanoyl-sn-glycerol 3-phosphate <-> CDP-1,2-dianteisopentadecanoylglycerol + PPi | cytosol | 2.7.7.41 | mmp1698 | -
anteisopentadecanoyl-CDPdiacylglycerol-serine O-phosphatidyltransferase | L-Serine + CDP-1,2-dianteisopentadecanoylglycerol -> H+ + Dianteisopentadecanoylphosphatidylserine + CMP | cytosol | 2.7.8.8 | mmp1171 | -
CDP-diacylglycerol synthetase (n-C16:1) | CTP + 1,2-dihexadec-9-enoyl-sn-glycerol 3-phosphate <-> PPi + CDP-1,2-dihexadec-9-enoylglycerol | cytosol | 2.7.7.41 | mmp1698 | -
Phosphatidylserine syntase (n-C16:1) | L-Serine + CDP-1,2-dihexadec-9-enoylglycerol -> H+ + CMP + phosphatidylserine dihexadec-9-enoyl | cytosol | 2.7.8.8 | mmp1171 | -
D-Glyceraldehyde-3-phosphate ketol-isomerase | Glyceraldehyde3-phosphate <-> Glycerone-phosphate | cytosol | 5.3.1.1 | mmp0687 | -
isoheptadecanoyl-phosphatidate cytidylyltransferase | CTP + 1,2-diisoheptadecanoyl-sn-glycerol 3-phosphate <-> PPi + CDP-1,2-diisoheptadecanoylglycerol | cytosol | 2.7.7.41 | mmp1698 | -
isoheptadecanoyl-CDPdiacylglycerol-serine O-phosphatidyltransferase | L-Serine + CDP-1,2-diisoheptadecanoylglycerol -> H+ + CMP + Diisoheptadecanoylphosphatidylserine | cytosol | 2.7.8.8 | mmp1171 | -
aldehyde dehydrogenase (aminoacetaldehyde, NAD) | H2O + NAD + Aminoacetaldehyde -> 2 H+ + NADH + Glycine | cytosol | - | mmp1487 | -

Subsystem: Glycerolipid and Glycerophospholipid Metabolism (Bacteria)